De Novo Triacylglycerol Biosynthesis TG(18:1(11Z)/14:1(9Z)/18:2(9Z,12Z)) (SMP0135629)

Organism: Mus musculus
Category: Metabolite Pathway / Metabolic

Description:
A triglyceride (TG, triacylglycerol, TAG, or triacylglyceride) is an ester derived from glycerol and three fatty acids. Triglycerides are the main constituents of body fat in humans and other animals, as well as vegetable fat. They are also present in the blood to enable the bidirectional transference of adipose fat and blood glucose from the liver, and are a major component of human skin oils. (Wikipedia) De novo biosynthesis of triglycerides is also known as the phosphatidic acid pathway, and it is mainly associated with the liver and adipose tissue. All membrane-localized enzymes are coloured dark green in the image. First, dihydroxyacetone phosphate (or glycerone phosphate) from glycolysis is used by the cytosolic enzyme glycerol-3-phosphate dehydrogenase [NAD(+)] to synthesize sn-glycerol 3-phosphate. Second, the mitochondrial outer membrane enzyme glycerol-3-phosphate acyltransferase esterifies an acyl-group to the sn-1 position of sn-glycerol 3-phosphate to form 1-acyl-sn-glycerol 3-phosphate (lysophosphatidic acid or LPA). The next three steps are localized to the endoplasmic reticulum membrane. The enzyme 1-acyl-sn-glycerol-3-phosphate acyltransferase converts LPA into phosphatidic acid (1,2-diacyl-sn-glycerol 3-phosphate) by esterifying an acyl-group to the sn-2 position of the glycerol backbone. Next, magnesium-dependent phosphatidate phosphatase catalyzes the conversion of phosphatidic acid into diacylglycerol. Last, the enzyme diacylglycerol O-acyltransferase synthesizes triacylglycerol from diacylglycerol and a fatty acyl-CoA.

Reactions among these elements:
1. Dihydroxyacetone phosphate + NADH => Glycerol 3-phosphate + NAD; enzyme: Glycerol-3-phosphate dehydrogenase [NAD(+)], cytoplasmic (Gpd1)
2. cis-Vaccenoyl-CoA + Glycerol 3-phosphate => Coenzyme A + LysoPA(18:1(11Z)/0:0); enzyme: Glycerol-3-phosphate acyltransferase (Gpam), glycerol-3-phosphate acyltransferase
3. LysoPA(18:1(11Z)/0:0) + Myristoleoyl-CoA => Coenzyme A + PA(18:1(11Z)/14:1(9Z)); enzyme: 1-Acyl-sn-glycerol-3-phosphate acyltransferase
4. PA(18:1(11Z)/14:1(9Z)) + Water => DG(18:1(11Z)/14:1(9Z)/0:0) + Phosphate; enzyme: Phosphatidate phosphatase
5. DG(18:1(11Z)/14:1(9Z)/0:0) + Linoleoyl-CoA => TG(18:1(11Z)/14:1(9Z)/18:2(9Z,12Z)) + Coenzyme A; enzyme: Diacylglycerol O-acyltransferase

Proteins:
Glycerol-3-phosphate dehydrogenase [NAD(+)], cytoplasmic (Gpd1, P13707); Glycerol-3-phosphate dehydrogenase [NAD(+)], cytoplasmic (Gpd1, Q5DTS5); Glycerol-3-phosphate acyltransferase; 1-acyl-sn-glycerol-3-phosphate acyltransferase

Genes in the diagram:
Gpam, Agpat1, Lpin1, Dgat1

Metabolites:
cis-Vaccenoyl-CoA; Coenzyme A; DG(18:1(11Z)/14:1(9Z)/0:0); Dihydroxyacetone phosphate; Glycerol 3-phosphate; Hydrogen Ion; Linoleoyl-CoA; LysoPA(18:1(11Z)/0:0); Myristoleoyl-CoA; NAD; NADH; PA(18:1(11Z)/14:1(9Z)); Phosphate; TG(18:1(11Z)/14:1(9Z)/18:2(9Z,12Z)); Water

References:
PMID 3027100, PMID 3755721, PMID 3015943, PMID 1721057, PMID 16682971, PMID 16141072, PMID 9299423, PMID 14656967, PMID 15367102, PMID 11792863, PMID 11138012, PMID 9789033